TRUNC_100 (petemeng/metagenomics-best-practices): 8-amino-7-oxononanoate biosynthesis I
Organism: an organism or community that the file does not name
76 reactions and 13 genes.

1. 6-Carboxyhexanoyl-CoA:L-alanine C-carboxyhexanoyltransferase (decarboxylating) (rxn02297_c0), EC 2.3.1.47
   H+ + L-Alanine + Pimeloyl-CoA -> CO2 + CoA + 8-Amino-7-oxononanoate  (cytosol)
   Genes: TRUNC_100__k141_22112_26 or TRUNC_100__k141_45374_25 or TRUNC_100__k141_50134_137

2. Dodecanoyl-[acyl-carrier protein]:malonyl-CoA C-acyltransferase(decarboxylating, oxoacyl- and enoyl-reducing) (rxn05324_c0), EC 2.3.1.85, 2.3.1.86
   H+ + NADH + (2E)-Dodecenoyl-[acp] -> NAD + Dodecanoyl-ACP  (cytosol)
   Genes: TRUNC_100__k141_30242_2 or TRUNC_100__k141_31794_20 or TRUNC_100__k141_42102_23 or TRUNC_100__k141_45374_28 or TRUNC_100__k141_56029_38

3. dodecanoyl-[acyl-carrier-protein]:malonyl-[acyl-carrier-protein] C-acyltransferase (decarboxylating) (rxn05345_c0), EC 2.3.1.179, 2.3.1.41
   H+ + Dodecanoyl-ACP + Malonyl-acyl-carrierprotein- -> CO2 + 3-oxotetradecanoyl-acp + ACP  (cytosol)
   Genes: TRUNC_100__k141_30242_2 or TRUNC_100__k141_31794_20 or TRUNC_100__k141_45374_15 or TRUNC_100__k141_45374_20 or TRUNC_100__k141_45374_28 or TRUNC_100__k141_50134_136 or TRUNC_100__k141_56029_38

4. (3R)-3-Hydroxytetradecanoyl-[acyl-carrier-protein]:NADP+ oxidoreductase (rxn05342_c0), EC 2.3.1.85, 2.3.1.86
   NADP + HMA <-> H+ + NADPH + 3-oxotetradecanoyl-acp  (cytosol)
   Genes: TRUNC_100__k141_30242_2 or TRUNC_100__k141_31794_20 or TRUNC_100__k141_45374_17 or TRUNC_100__k141_45374_28 or TRUNC_100__k141_56029_38

5. (3R)-3-Hydroxybutanoyl-[acyl-carrier-protein] hydro-lyase (rxn05329_c0), EC 4.2.1.59
   (R)-3-Hydroxybutanoyl-[acyl-carrier protein] -> H2O + But-2-enoyl-[acyl-carrier protein]  (cytosol)
   Genes: TRUNC_100__k141_38121_33

6. Butyryl-[acyl-carrier protein]:malonyl-CoA C-acyltransferase(decarboxylating, oxoacyl- and enoyl-reducing) (rxn05322_c0), EC 2.3.1.85, 2.3.1.86
   H+ + NADH + But-2-enoyl-[acyl-carrier protein] -> NAD + Butyryl-ACP  (cytosol)
   Genes: TRUNC_100__k141_30242_2 or TRUNC_100__k141_31794_20 or TRUNC_100__k141_42102_23 or TRUNC_100__k141_45374_28 or TRUNC_100__k141_56029_38

7. butyryl-[acyl-carrier protein]:malonyl-[acyl-carrier-protein] C-acyltransferase (decarboxylating) (rxn05346_c0), EC 2.3.1.179, 2.3.1.41
   H+ + Butyryl-ACP + Malonyl-acyl-carrierprotein- -> CO2 + 3-Oxohexanoyl-[acp] + ACP  (cytosol)
   Genes: TRUNC_100__k141_30242_2 or TRUNC_100__k141_31794_20 or TRUNC_100__k141_45374_15 or TRUNC_100__k141_45374_20 or TRUNC_100__k141_45374_28 or TRUNC_100__k141_50134_136 or TRUNC_100__k141_56029_38

8. (3R)-3-Hydroxyhexanoyl-[acyl-carrier-protein]:NADP+ oxidoreductase (rxn05337_c0), EC 2.3.1.85, 2.3.1.86
   NADP + D-3-Hydroxyhexanoyl-[acp] <-> H+ + NADPH + 3-Oxohexanoyl-[acp]  (cytosol)
   Genes: TRUNC_100__k141_30242_2 or TRUNC_100__k141_31794_20 or TRUNC_100__k141_45374_17 or TRUNC_100__k141_45374_28 or TRUNC_100__k141_56029_38

9. 3-hydroxyacyl-[acyl-carrier-protein] dehydratase (n-C4:0) (rxn07981_c0), EC 4.2.1.59
   (R)-3-Hydroxyacyl-[acyl-carrier protein] <-> H2O + But-2-enoyl-[acyl-carrier protein]  (cytosol)
   Genes: TRUNC_100__k141_38121_33

10. (3R)-3-Hydroxybutanoyl-[acyl-carrier-protein] hydro-lyase (rxn05330_c0), EC 2.3.1.85, 2.3.1.86
   D-3-Hydroxyhexanoyl-[acp] <-> H2O + (2E)-Hexenoyl-[acp]  (cytosol)
   Genes: TRUNC_100__k141_30242_2 or TRUNC_100__k141_31794_20 or TRUNC_100__k141_38121_33 or TRUNC_100__k141_45374_28 or TRUNC_100__k141_56029_38

11. Hexanoyl-[acyl-carrier protein]:malonyl-CoA C-acyltransferase(decarboxylating, oxoacyl- and enoyl-reducing) (rxn05326_c0), EC 2.3.1.85, 2.3.1.86
   H+ + NADH + (2E)-Hexenoyl-[acp] -> NAD + Hexanoyl-ACP  (cytosol)
   Genes: TRUNC_100__k141_30242_2 or TRUNC_100__k141_31794_20 or TRUNC_100__k141_42102_23 or TRUNC_100__k141_45374_28 or TRUNC_100__k141_56029_38

12. hexanoyl-[acyl-carrier protein]:malonyl-[acyl-carrier-protein] C-acyltransferase (decarboxylating) (rxn05350_c0), EC 2.3.1.179, 2.3.1.41
   H+ + Hexanoyl-ACP + Malonyl-acyl-carrierprotein- -> CO2 + 3-oxooctanoyl-acp + ACP  (cytosol)
   Genes: TRUNC_100__k141_30242_2 or TRUNC_100__k141_31794_20 or TRUNC_100__k141_45374_15 or TRUNC_100__k141_45374_20 or TRUNC_100__k141_45374_28 or TRUNC_100__k141_50134_136 or TRUNC_100__k141_56029_38

13. (3R)-3-Hydroxyoctanoyl-[acyl-carrier-protein]:NADP+ oxidoreductase (rxn05341_c0), EC 2.3.1.85, 2.3.1.86
   NADP + (R)-3-Hydroxyoctanoyl-[acyl-carrier protein] <-> H+ + NADPH + 3-oxooctanoyl-acp  (cytosol)
   Genes: TRUNC_100__k141_30242_2 or TRUNC_100__k141_31794_20 or TRUNC_100__k141_45374_17 or TRUNC_100__k141_45374_28 or TRUNC_100__k141_56029_38

14. (3R)-3-Hydroxypalmitoyl-[acyl-carrier-protein] hydro-lyase (rxn05332_c0), EC 2.3.1.85, 2.3.1.86
   R-3-hydroxypalmitoyl-acyl-carrierprotein- <-> H2O + (2E)-Hexadecenoyl-[acp]  (cytosol)
   Genes: TRUNC_100__k141_30242_2 or TRUNC_100__k141_31794_20 or TRUNC_100__k141_38121_33 or TRUNC_100__k141_45374_28 or TRUNC_100__k141_56029_38

15. Hexadecanoyl-[acyl-carrier protein]:malonyl-CoA C-acyltransferase(decarboxylating, oxoacyl- and enoyl-reducing) (rxn05328_c0), EC 2.3.1.85, 2.3.1.86
   H+ + NADH + (2E)-Hexadecenoyl-[acp] -> NAD + hexadecanoyl-acp  (cytosol)
   Genes: TRUNC_100__k141_30242_2 or TRUNC_100__k141_31794_20 or TRUNC_100__k141_42102_23 or TRUNC_100__k141_45374_28 or TRUNC_100__k141_56029_38

16. trans hexadecenoyl-[acp] reductase (rxn08392_c0), EC 1.3.1.9
   H+ + NADH + (2E)-Hexadecenoyl-[acp] -> NAD + Palmitoyl-ACP  (cytosol)
   Genes: TRUNC_100__k141_42102_23

17. 3-oxoacyl-[acyl-carrier-protein] synthase (n-C18:0) (rxn08001_c0), EC 2.3.1.179, 2.3.1.41
   H+ + Malonyl-acyl-carrierprotein- + Palmitoyl-ACP -> CO2 + ACP + 3-Oxooctadecanoyl-[acyl-carrier protein]  (cytosol)
   Genes: TRUNC_100__k141_45374_20 or TRUNC_100__k141_50134_136

18. 3-oxoacyl-[acyl-carrier-protein] reductase (n-C18:0) (rxn07992_c0), EC 1.1.1.100
   H+ + NADPH + 3-Oxooctadecanoyl-[acyl-carrier protein] <-> NADP + R-3-Hydroxyoctadecanoyl-acyl-carrierprotein-  (cytosol)
   Genes: TRUNC_100__k141_45374_17

19. 3-hydroxyacyl-[acyl-carrier-protein] dehydratase (n-C18:0) (rxn07979_c0), EC 4.2.1.59
   R-3-Hydroxyoctadecanoyl-acyl-carrierprotein- -> H2O + trans-octadec-2-enoyl-[acyl-carrier protein]  (cytosol)
   Genes: TRUNC_100__k141_38121_33

20. (3R)-3-Hydroxybutanoyl-[acyl-carrier-protein] hydro-lyase (rxn05334_c0), EC 2.3.1.85, 2.3.1.86
   (R)-3-Hydroxyoctanoyl-[acyl-carrier protein] -> H2O + (2E)-Octenoyl-[acp]  (cytosol)
   Genes: TRUNC_100__k141_30242_2 or TRUNC_100__k141_31794_20 or TRUNC_100__k141_38121_33 or TRUNC_100__k141_45374_28 or TRUNC_100__k141_56029_38

21. Octanoyl-[acyl-carrier protein]:malonyl-CoA C-acyltransferase(decarboxylating, oxoacyl- and enoyl-reducing) (rxn05325_c0), EC 2.3.1.85, 2.3.1.86
   H+ + NADH + (2E)-Octenoyl-[acp] -> NAD + Octanoyl-ACP  (cytosol)
   Genes: TRUNC_100__k141_30242_2 or TRUNC_100__k141_31794_20 or TRUNC_100__k141_42102_23 or TRUNC_100__k141_45374_28 or TRUNC_100__k141_56029_38

22. Octanoyl-[acyl-carrier protein]:malonyl-[acyl-carrier-protein] C-acyltransferase (decarboxylating) (rxn05343_c0), EC 2.3.1.179, 2.3.1.41
   H+ + Octanoyl-ACP + Malonyl-acyl-carrierprotein- -> CO2 + 3-oxodecanoyl-acp + ACP  (cytosol)
   Genes: TRUNC_100__k141_30242_2 or TRUNC_100__k141_31794_20 or TRUNC_100__k141_45374_15 or TRUNC_100__k141_45374_20 or TRUNC_100__k141_45374_28 or TRUNC_100__k141_50134_136 or TRUNC_100__k141_56029_38

23. (3R)-3-Hydroxydecanoyl-[acyl-carrier-protein]:NADP+ oxidoreductase (rxn05338_c0), EC 2.3.1.85, 2.3.1.86
   H+ + NADPH + 3-oxodecanoyl-acp -> NADP + (R)-3-Hydroxydecanoyl-[acyl-carrier protein]  (cytosol)
   Genes: TRUNC_100__k141_30242_2 or TRUNC_100__k141_31794_20 or TRUNC_100__k141_45374_17 or TRUNC_100__k141_45374_28 or TRUNC_100__k141_56029_38

24. (3R)-3-Hydroxybutanoyl-[acyl-carrier-protein] hydro-lyase (rxn05333_c0), EC 2.3.1.85, 2.3.1.86
   (R)-3-Hydroxydecanoyl-[acyl-carrier protein] <-> H2O + (2E)-Decenoyl-[acp]  (cytosol)
   Genes: TRUNC_100__k141_30242_2 or TRUNC_100__k141_31794_20 or TRUNC_100__k141_38121_33 or TRUNC_100__k141_45374_28 or TRUNC_100__k141_56029_38

25. Decanoyl-[acyl-carrier protein]:malonyl-CoA C-acyltransferase(decarboxylating, oxoacyl- and enoyl-reducing) (rxn05327_c0), EC 2.3.1.85, 2.3.1.86
   H+ + NADH + (2E)-Decenoyl-[acp] -> NAD + Decanoyl-ACP  (cytosol)
   Genes: TRUNC_100__k141_30242_2 or TRUNC_100__k141_31794_20 or TRUNC_100__k141_42102_23 or TRUNC_100__k141_45374_28 or TRUNC_100__k141_56029_38

26. Decanoyl-[acyl-carrier protein]:malonyl-[acyl-carrier-protein] C-acyltransferase (decarboxylating) (rxn05348_c0), EC 2.3.1.179, 2.3.1.41
   H+ + Decanoyl-ACP + Malonyl-acyl-carrierprotein- -> CO2 + 3-oxododecanoyl-acp + ACP  (cytosol)
   Genes: TRUNC_100__k141_30242_2 or TRUNC_100__k141_31794_20 or TRUNC_100__k141_45374_15 or TRUNC_100__k141_45374_20 or TRUNC_100__k141_45374_28 or TRUNC_100__k141_50134_136 or TRUNC_100__k141_56029_38

27. (3R)-3-Hydroxydodecanoyl-[acyl-carrier-protein]:NADP+ oxidoreductase (rxn05340_c0), EC 2.3.1.85, 2.3.1.86
   NADP + D-3-Hydroxydodecanoyl-[acp] <-> H+ + NADPH + 3-oxododecanoyl-acp  (cytosol)
   Genes: TRUNC_100__k141_30242_2 or TRUNC_100__k141_31794_20 or TRUNC_100__k141_45374_17 or TRUNC_100__k141_45374_28 or TRUNC_100__k141_56029_38

28. (3R)-3-Hydroxypalmitoyl-[acyl-carrier-protein] hydro-lyase (rxn05335_c0), EC 2.3.1.85, 2.3.1.86
   HMA <-> H2O + (2E)-Tetradecenoyl-[acp]  (cytosol)
   Genes: TRUNC_100__k141_30242_2 or TRUNC_100__k141_31794_20 or TRUNC_100__k141_38121_33 or TRUNC_100__k141_45374_28 or TRUNC_100__k141_56029_38

29. Tetradecanoyl-[acyl-carrier protein]:malonyl-CoA C-acyltransferase(decarboxylating, oxoacyl- and enoyl-reducing) (rxn05323_c0), EC 2.3.1.85, 2.3.1.86
   H+ + NADH + (2E)-Tetradecenoyl-[acp] -> NAD + Myristoyl-ACP  (cytosol)
   Genes: TRUNC_100__k141_30242_2 or TRUNC_100__k141_31794_20 or TRUNC_100__k141_42102_23 or TRUNC_100__k141_45374_28 or TRUNC_100__k141_56029_38

30. Tetradecanoyl-[acyl-carrier protein]:malonyl-[acyl-carrier-protein] C-acyltransferase (decarboxylating) (rxn05344_c0), EC 2.3.1.179, 2.3.1.41
   H+ + Myristoyl-ACP + Malonyl-acyl-carrierprotein- -> CO2 + 3-oxohexadecanoyl-acp + ACP  (cytosol)
   Genes: TRUNC_100__k141_30242_2 or TRUNC_100__k141_31794_20 or TRUNC_100__k141_45374_15 or TRUNC_100__k141_45374_20 or TRUNC_100__k141_45374_28 or TRUNC_100__k141_50134_136 or TRUNC_100__k141_56029_38

31. (3R)-3-Hydroxypalmitoyl-[acyl-carrier-protein]:NADP+ oxidoreductase (rxn05336_c0), EC 2.3.1.85, 2.3.1.86
   NADP + R-3-hydroxypalmitoyl-acyl-carrierprotein- <-> H+ + NADPH + 3-oxohexadecanoyl-acp  (cytosol)
   Genes: TRUNC_100__k141_30242_2 or TRUNC_100__k141_31794_20 or TRUNC_100__k141_45374_17 or TRUNC_100__k141_45374_28 or TRUNC_100__k141_56029_38

32. (3R)-3-Hydroxybutanoyl-[acyl-carrier protein]:NADP+ oxidoreductase (rxn05339_c0), EC 2.3.1.85, 2.3.1.86
   NADP + (R)-3-Hydroxybutanoyl-[acyl-carrier protein] <-> H+ + NADPH + Acetoacetyl-ACP  (cytosol)
   Genes: TRUNC_100__k141_30242_2 or TRUNC_100__k141_31794_20 or TRUNC_100__k141_45374_17 or TRUNC_100__k141_45374_28 or TRUNC_100__k141_56029_38

33. Acyl-[acyl-carrier-protein]:malonyl-[acyl-carrier-protein] C-acyltransferase (decarboxylating) (rxn05347_c0), EC 2.3.1.179, 2.3.1.41
   H+ + Malonyl-acyl-carrierprotein- + Acetyl-ACP -> CO2 + Acetoacetyl-ACP + ACP  (cytosol)
   Genes: TRUNC_100__k141_30242_2 or TRUNC_100__k141_31794_20 or TRUNC_100__k141_45374_15 or TRUNC_100__k141_45374_20 or TRUNC_100__k141_45374_28 or TRUNC_100__k141_50134_136 or TRUNC_100__k141_56029_38

34. 4-methyl-3-oxo-hexanoyl-ACP:NADP+ oxidoreductase (rxn05360_c0), EC 1.1.1.100
   H+ + NADPH + 4-methyl-3-oxo-hexanoyl-ACP <-> NADP + 4-methyl-3-hydroxy-hexanoyl-ACP  (cytosol)
   Genes: TRUNC_100__k141_45374_17

35. 6-methyl-3-oxo-octanoyl-ACP:NADP+ oxidoreductase (rxn05364_c0), EC 1.1.1.100
   H+ + NADPH + 6-methyl-3-oxo-octanoyl-ACP <-> NADP + 6-methyl-3-hydroxy-octanoyl-ACP  (cytosol)
   Genes: TRUNC_100__k141_45374_17

36. 8-methyl-3-oxo-decanoyl-ACP:NADP+ oxidoreductase (rxn05368_c0), EC 1.1.1.100
   H+ + NADPH + 8-methyl-3-oxo-decanoyl-ACP <-> NADP + 8-methyl-3-hydroxy-decanoyl-ACP  (cytosol)
   Genes: TRUNC_100__k141_45374_17

37. 10-methyl-3-oxo-dodecanoyl-ACP:NADP+ oxidoreductase (rxn05372_c0), EC 1.1.1.100
   H+ + NADPH + 10-methyl-3-oxo-dodecanoyl-ACP <-> NADP + 10-methyl-3-hydroxy-dodecanoyl-ACP  (cytosol)
   Genes: TRUNC_100__k141_45374_17

38. 12-methyl-3-oxo-tetra-decanoyl-ACP:NADP+ oxidoreductase (rxn05376_c0), EC 1.1.1.100
   H+ + NADPH + 12-methyl-3-oxo-tetra-decanoyl-ACP <-> NADP + 12-methyl-3-hydroxy-tetra-decanoyl-ACP  (cytosol)
   Genes: TRUNC_100__k141_45374_17

39. 14-methyl-3-oxo-hexa-decanoyl-ACP:NADP+ oxidoreductase (rxn05380_c0), EC 1.1.1.100
   H+ + NADPH + 14-methyl-3-oxo-hexa-decanoyl-ACP <-> NADP + 14-methyl-3-hydroxy-hexa-decanoyl-ACP  (cytosol)
   Genes: TRUNC_100__k141_45374_17

40. 5-methyl-3-oxo-hexanoyl-ACP:NADP+ oxidoreductase (rxn05385_c0), EC 1.1.1.100
   H+ + NADPH + 5-methyl-3-oxo-hexanoyl-ACP <-> NADP + 5-methyl-3-hydroxy-hexanoyl-ACP  (cytosol)
   Genes: TRUNC_100__k141_45374_17

41. 7-methyl-3-oxo-octanoyl-ACP:NADP+ oxidoreductase (rxn05389_c0), EC 1.1.1.100
   H+ + NADPH + 7-methyl-3-oxo-octanoyl-ACP <-> NADP + 7-methyl-3-hydroxy-octanoyl-ACP  (cytosol)
   Genes: TRUNC_100__k141_45374_17

42. 9-methyl-3-oxo-decanoyl-ACP:NADP+ oxidoreductase (rxn05393_c0), EC 1.1.1.100
   H+ + NADPH + 9-methyl-3-oxo-decanoyl-ACP <-> NADP + 9-methyl-3-hydroxy-decanoyl-ACP  (cytosol)
   Genes: TRUNC_100__k141_45374_17

43. 11-methyl-3-oxo-dodecanoyl-ACP:NADP+ oxidoreductase (rxn05397_c0), EC 1.1.1.100
   H+ + NADPH + 11-methyl-3-oxo-dodecanoyl-ACP <-> NADP + 11-methyl-3-hydroxy-dodecanoyl-ACP  (cytosol)
   Genes: TRUNC_100__k141_45374_17

44. 13-methyl-3-oxo-tetra-decanoyl-ACP:NADP+ oxidoreductase (rxn05401_c0), EC 1.1.1.100
   H+ + NADPH + 13-methyl-3-oxo-tetra-decanoyl-ACP <-> NADP + 13-methyl-3-hydroxy-tetra-decanoyl-ACP  (cytosol)
   Genes: TRUNC_100__k141_45374_17

45. 15-methyl-3-oxo-hexa-decanoyl-ACP:NADP+ oxidoreductase (rxn05405_c0), EC 1.1.1.100
   H+ + NADPH + 15-methyl-3-oxo-hexa-decanoyl-ACP <-> NADP + 15-methyl-3-hydroxy-hexa-decanoyl-ACP  (cytosol)
   Genes: TRUNC_100__k141_45374_17

46. 4-methyl-3-oxo-pentanoyl-ACP:NADP+ oxidoreductase (rxn05410_c0), EC 1.1.1.100
   H+ + NADPH + 4-methyl-3-oxo-pentanoyl-ACP <-> NADP + 4-methyl-3-hydroxy-pentanoyl-ACP  (cytosol)
   Genes: TRUNC_100__k141_45374_17

47. 6-methyl-3-oxo-heptanoyl-ACP:NADP+ oxidoreductase (rxn05414_c0), EC 1.1.1.100
   H+ + NADPH + 6-methyl-3-oxo-heptanoyl-ACP <-> NADP + 6-methyl-3-hydroxy-heptanoyl-ACP  (cytosol)
   Genes: TRUNC_100__k141_45374_17

48. 8-methyl-3-oxo-nonanoyl-ACP:NADP+ oxidoreductase (rxn05418_c0), EC 1.1.1.100
   H+ + NADPH + 8-methyl-3-oxo-nonanoyl-ACP <-> NADP + 8-methyl-3-hydroxy-nonanoyl-ACP  (cytosol)
   Genes: TRUNC_100__k141_45374_17

49. 10-methyl-3-oxo-undecanoyl-ACP:NADP+ oxidoreductase (rxn05422_c0), EC 1.1.1.100
   H+ + NADPH + 10-methyl-3-oxo-undecanoyl-ACP <-> NADP + 10-methyl-3-hydroxy-undecanoyl-ACP  (cytosol)
   Genes: TRUNC_100__k141_45374_17

50. 12-methyl-3-oxo-tridecanoyl-ACP:NADP+ oxidoreductase (rxn05426_c0), EC 1.1.1.100
   H+ + NADPH + 12-methyl-3-oxo-tridecanoyl-ACP <-> NADP + 12-methyl-3-hydroxy-tridecanoyl-ACP  (cytosol)
   Genes: TRUNC_100__k141_45374_17

51. 14-methyl-3-oxo-pentadecanoyl-ACP:NADP+ oxidoreductase (rxn05430_c0), EC 1.1.1.100
   H+ + NADPH + 14-methyl-3-oxo-pentadecanoyl-ACP <-> NADP + 14-methyl-3-hydroxy-pentadecanoyl-ACP  (cytosol)
   Genes: TRUNC_100__k141_45374_17

52. 3-Hydroxyoctodecanoyl-ACP:NADP+ oxidoreductase (rxn05461_c0), EC 1.1.1.100
   H+ + NADPH + 3-Oxooctodecanoyl-ACP <-> NADP + 3-Hydroxyoctodecanoyl-ACP  (cytosol)
   Genes: TRUNC_100__k141_45374_17

53. acyl-[acyl-carrier-protein]:NAD+ oxidoreductase (rxn05994_c0), EC 1.3.1.9
   H+ + NADH + trans-2,3-Dehydroacyl-[acyl-carrier protein] -> NAD + Acyl-[acyl-carrier protein]  (cytosol)
   Genes: TRUNC_100__k141_42102_23

54. (3R)-3-Hydroxypalmitoyl-[acyl-carrier protein] hydro-lyase (rxn06698_c0), EC 4.2.1.59
   R-3-hydroxypalmitoyl-acyl-carrierprotein- <-> H2O + 2-Hexadecenoyl-[acyl-carrier protein]  (cytosol)
   Genes: TRUNC_100__k141_38121_33

55. rxn07579 (rxn07579_c0), EC 1.3.1.9
   H+ + NADH + (2E)-Octadecenoyl-[acp] -> NAD + Stearoyl-[acyl-carrier protein]  (cytosol)
   Genes: TRUNC_100__k141_42102_23

56. 3-oxoacyl-[acyl-carrier-protein] synthase (n-C12:1) (rxn07997_c0), EC 2.3.1.179, 2.3.1.41
   H+ + Malonyl-acyl-carrierprotein- + cis-dec-3-enoyl-[acyl-carrier protein] -> CO2 + ACP + 3-oxo-cis-dodec-5-enoyl-[acyl-carrier protein]  (cytosol)
   Genes: TRUNC_100__k141_45374_20 or TRUNC_100__k141_50134_136

57. 3-oxoacyl-[acyl-carrier-protein] reductase (n-C12:1) (rxn07987_c0), EC 1.1.1.100
   H+ + NADPH + 3-oxo-cis-dodec-5-enoyl-[acyl-carrier protein] <-> NADP + (R)-3-hydroxy-cis-dodec-5-enoyl-[acyl-carrier protein]  (cytosol)
   Genes: TRUNC_100__k141_45374_17

58. 3-hydroxyacyl-[acyl-carrier-protein] dehydratase (n-C12:1) (rxn07976_c0), EC 4.2.1.59
   (R)-3-hydroxy-cis-dodec-5-enoyl-[acyl-carrier protein] -> H2O + trans-3-cis-5-dodecenoyl-[acyl-carrier protein]  (cytosol)
   Genes: TRUNC_100__k141_38121_33

59. enoyl-[acyl-carrier-protein] reductase (NADH) (n-C12:1) (rxn08386_c0), EC 1.3.1.9
   H+ + NADH + trans-3-cis-5-dodecenoyl-[acyl-carrier protein] <-> NAD + cis-dodec-5-enoyl-[acyl-carrier protein]  (cytosol)
   Genes: TRUNC_100__k141_42102_23

60. 3-oxoacyl-[acyl-carrier-protein] synthase (n-C14:1) (rxn07998_c0), EC 2.3.1.179, 2.3.1.41
   H+ + Malonyl-acyl-carrierprotein- + cis-dodec-5-enoyl-[acyl-carrier protein] -> CO2 + ACP + 3-oxo-cis-myristol-7-eoyl-[acyl-carrier protein]  (cytosol)
   Genes: TRUNC_100__k141_45374_20 or TRUNC_100__k141_50134_136

61. 3-oxoacyl-[acyl-carrier-protein] reductase (n-C14:1) (rxn07989_c0), EC 1.1.1.100
   H+ + NADPH + 3-oxo-cis-myristol-7-eoyl-[acyl-carrier protein] <-> NADP + (R)-3-hydroxy-cis-myristol-7-eoyl-[acyl-carrier protein]  (cytosol)
   Genes: TRUNC_100__k141_45374_17

62. 3-hydroxyacyl-[acyl-carrier-protein] dehydratase (n-C14:1) (rxn07977_c0), EC 4.2.1.59
   (R)-3-hydroxy-cis-myristol-7-eoyl-[acyl-carrier protein] -> H2O + trans-3-cis-7-myristoleoyl-[acyl-carrier protein]  (cytosol)
   Genes: TRUNC_100__k141_38121_33

63. enoyl-[acyl-carrier-protein] reductase (NADH) (n-C14:1) (rxn08390_c0), EC 1.3.1.9
   H+ + NADH + trans-3-cis-7-myristoleoyl-[acyl-carrier protein] <-> NAD + Tetradecenoyl-ACP  (cytosol)
   Genes: TRUNC_100__k141_42102_23

64. 3-oxoacyl-[acyl-carrier-protein] synthase (n-C16:1) (rxn08000_c0), EC 2.3.1.179, 2.3.1.41
   H+ + Malonyl-acyl-carrierprotein- + Tetradecenoyl-ACP -> CO2 + ACP + 3-oxo-cis-palm-9-eoyl-[acyl-carrier protein]  (cytosol)
   Genes: TRUNC_100__k141_45374_20 or TRUNC_100__k141_50134_136

65. 3-oxoacyl-[acyl-carrier-protein] reductase (n-C16:1) (rxn07991_c0), EC 1.1.1.100
   H+ + NADPH + 3-oxo-cis-palm-9-eoyl-[acyl-carrier protein] <-> NADP + (R)-3-hydroxy-cis-palm-9-eoyl-[acyl-carrier protein]  (cytosol)
   Genes: TRUNC_100__k141_45374_17

66. 3-hydroxyacyl-[acyl-carrier-protein] dehydratase (n-C16:1) (rxn07978_c0), EC 4.2.1.59
   (R)-3-hydroxy-cis-palm-9-eoyl-[acyl-carrier protein] -> H2O + trans-3-cis-9-palmitoleoyl-[acyl-carrier protein]  (cytosol)
   Genes: TRUNC_100__k141_38121_33

67. enoyl-[acyl-carrier-protein] reductase (NADH) (n-C16:1) (rxn08394_c0), EC 1.3.1.9
   H+ + NADH + trans-3-cis-9-palmitoleoyl-[acyl-carrier protein] <-> NAD + Hexadecenoyl-ACP  (cytosol)
   Genes: TRUNC_100__k141_42102_23

68. 3-oxoacyl-[acyl-carrier-protein] synthase (n-C18:1) (rxn08002_c0), EC 2.3.1.179, 2.3.1.41
   H+ + Malonyl-acyl-carrierprotein- + Hexadecenoyl-ACP -> CO2 + ACP + 3-oxo-cis-vacc-11-enoyl-[acyl-carrier protein]  (cytosol)
   Genes: TRUNC_100__k141_45374_20 or TRUNC_100__k141_50134_136

69. 3-oxoacyl-[acyl-carrier-protein] reductase (n-C18:1) (rxn07993_c0), EC 1.1.1.100
   H+ + NADPH + 3-oxo-cis-vacc-11-enoyl-[acyl-carrier protein] <-> NADP + (R)-3-hydroxy-cis-vacc-11-enoyl-[acyl-carrier protein]  (cytosol)
   Genes: TRUNC_100__k141_45374_17

70. 3-hydroxyacyl-[acyl-carrier-protein] dehydratase (n-C18:1) (rxn07980_c0), EC 4.2.1.59
   (R)-3-hydroxy-cis-vacc-11-enoyl-[acyl-carrier protein] -> H2O + trans-3-cis-11-vacceoyl-[acyl-carrier protein]  (cytosol)
   Genes: TRUNC_100__k141_38121_33

71. enoyl-[acyl-carrier-protein] reductase (NADH) (n-C18:1) (rxn08398_c0), EC 1.3.1.9
   H+ + NADH + trans-3-cis-11-vacceoyl-[acyl-carrier protein] <-> NAD + Octadecenoyl-ACP  (cytosol)
   Genes: TRUNC_100__k141_42102_23

72. b-ketoacyl synthetase (Iso-C14:0) (rxn13667_c0), EC 2.3.1.179, 2.3.1.41
   12 H+ + 8 NADPH + 4 Malonyl-acyl-carrierprotein- + Iso-C6:0 ACP -> 4 CO2 + 4 H2O + 8 NADP + 4 ACP + Iso-C14:0 ACP  (cytosol)
   Genes: TRUNC_100__k141_45374_20 or TRUNC_100__k141_50134_136

73. b-ketoacyl synthetase (Iso-C15:0) (rxn13668_c0), EC 2.3.1.179, 2.3.1.41
   12 H+ + 8 NADPH + 4 Malonyl-acyl-carrierprotein- + Iso-C7:0 ACP -> 4 CO2 + 4 H2O + 8 NADP + 4 ACP + iso-C15:0 ACP  (cytosol)
   Genes: TRUNC_100__k141_45374_20 or TRUNC_100__k141_50134_136

74. b-ketoacyl synthetase (C15:0) (rxn13669_c0), EC 2.3.1.179, 2.3.1.41
   15 H+ + 10 NADPH + 5 Malonyl-acyl-carrierprotein- + Fatty Acid (n-C5:0 ACP) -> 5 CO2 + 5 H2O + 10 NADP + 5 ACP + pentadecanoyl-ACP (n-C15:0ACP)  (cytosol)
   Genes: TRUNC_100__k141_45374_20 or TRUNC_100__k141_50134_136

75. b-ketoacyl synthetase (Iso-C16:0) (rxn13671_c0), EC 2.3.1.179, 2.3.1.41
   15 H+ + 10 NADPH + 5 Malonyl-acyl-carrierprotein- + Iso-C6:0 ACP -> 5 CO2 + 5 H2O + 10 NADP + 5 ACP + Iso-C16:0 ACP  (cytosol)
   Genes: TRUNC_100__k141_45374_20 or TRUNC_100__k141_50134_136

76. b-ketoacyl synthetase (C17:0) (rxn13673_c0), EC 2.3.1.179, 2.3.1.41
   18 H+ + 12 NADPH + 6 Malonyl-acyl-carrierprotein- + Fatty Acid (n-C5:0 ACP) -> 6 CO2 + 6 H2O + 12 NADP + 6 ACP + heptadecanoyl-ACP (n-C17:0ACP)  (cytosol)
   Genes: TRUNC_100__k141_45374_20 or TRUNC_100__k141_50134_136

Genes: TRUNC_100__k141_22112_26, TRUNC_100__k141_45374_25, TRUNC_100__k141_50134_137, TRUNC_100__k141_30242_2, TRUNC_100__k141_31794_20, TRUNC_100__k141_42102_23, TRUNC_100__k141_45374_28, TRUNC_100__k141_56029_38, TRUNC_100__k141_38121_33, TRUNC_100__k141_45374_17, TRUNC_100__k141_45374_15, TRUNC_100__k141_45374_20, TRUNC_100__k141_50134_136